Viral life cycle - HIV-1 - Yersinia pestis Harbin35
KEGG pathway ypj03250
Organism: Yersinia pestis Harbin35 (Prokaryotes > Bacteria > Enterobacteria > Yersinia)
The steps and any description are KEGG's general ones. This genome's genes are matched to them by orthology.
Class: Genetic Information Processing > Information processing in viruses

[Genes]
* ppiA (CH55_2910): peptidyl-prolyl cis-trans isomerase A [K03767; EC 5.2.1.8]
